Chlorocyclohexane and chlorobenzene degradation in Salmonella schwarzengrund (strain CVM19633)
Subsystem of Path2Models BMID000000141821, a genome-scale metabolic model of Salmonella schwarzengrund (strain CVM19633). It holds 8 reactions and 1 gene.
The model assigns no subsystems; reactions are grouped by the KEGG pathway of their KEGG reaction, so a group may be only a fragment of its pathway. Arrows are two-way because the pipeline did not curate directions.

reaction | equation | compartment | EC | gene rule | PMID
4-carboxymethylenebut-2-en-4-olide lactonohydrolase | H2O + trans-dienelactone ⇌ H(+) + maleylacetate | intracellular | 3.1.1.45 | SeSA_A4175 | -
4-Carboxymethylenebut-2-en-4-olide lactonohydrolase | H2O + 4-carboxylatomethylenebut-2-en-4-olide ⇌ H(+) + maleylacetate | intracellular | 3.1.1.45 | SeSA_A4175 | -
4-carboxymethylenebut-2-en-4-olide lactonohydrolase | H2O + 2,5-dichloro-trans-dienelactone ⇌ H(+) + 2,5-dichloro-4-oxohex-2-enedioate(2-) | intracellular | 3.1.1.45 | SeSA_A4175 | -
R05511 | H2O + cis-2-chloro-4-carboxylatomethylenebut-2-en-1,4-olide ⇌ H(+) + 2-chloromaleylacetate | intracellular | 3.1.1.45 | SeSA_A4175 | -
Protoanemonin lactonohydrolase | H2O + protoanemonin ⇌ H(+) + cis-Acetylacrylate | intracellular | 3.1.1.45 | SeSA_A4175 | -
2,3,5-trichlorodienelactone lactonohydrolase | H2O + 2,3,5-Trichlorodienelactone ⇌ H(+) + 2,3,5-trichloromaleylacetic acid | intracellular | 3.1.1.45 | SeSA_A4175 | -
2-Chloro-2,5-dihydro-5-oxofuran-2-acetate lyase (decyclizing) | H(+) + 3-chloro-cis,cis-muconate(2-) ⇌ (2-chloro-5-oxo-2,5-dihydro-2-furyl)acetate | intracellular | 5.5.1.7 | - | -
R04258 | 2 H(+) + 3-chloro-cis,cis-muconate(2-) ⇌ 4-chlorocatechol + dioxygen | intracellular | 1.13.11.1 | - | -